Phosphatidylethanolamine Biosynthesis PE(16:1(9Z)/22:5(4Z,7Z,10Z,13Z,16Z)) (SMP0015195, PW016067)

Organism: Homo sapiens
Category: Metabolite Pathway / Metabolic

Reactions:
1. Ethanolamine + Adenosine triphosphate => Adenosine diphosphate + Hydrogen Ion + O-Phosphoethanolamine; catalysed by Choline kinase alpha (CHKA); EC 2.7.1.82
2. Cytidine triphosphate + O-Phosphoethanolamine => CDP-Ethanolamine + Pyrophosphate; catalysed by Ethanolamine-phosphate cytidylyltransferase (PCYT2); EC 2.7.7.14
3. CDP-Ethanolamine + DG(16:1(9Z)/22:5(4Z,7Z,10Z,13Z,16Z)/0:0) => Cytidine monophosphate + PE(16:1(9Z)/22:5(4Z,7Z,10Z,13Z,16Z)); catalysed by Choline/ethanolaminephosphotransferase 1 (CEPT1)
4. L-Serine + PC(16:1(9Z)/22:5(4Z,7Z,10Z,13Z,16Z)) => Choline + PS(16:1(9Z)/22:5(4Z,7Z,10Z,13Z,16Z)); catalysed by Phosphatidylserine synthase 1 (PTDSS1); EC 2.7.8.-
5. PS(16:1(9Z)/22:5(4Z,7Z,10Z,13Z,16Z)) => PE(16:1(9Z)/22:5(4Z,7Z,10Z,13Z,16Z)) + Carbon dioxide; catalysed by Phosphatidylserine decarboxylase proenzyme (PISD)

Linked pathways:
Phosphatidylcholine Biosynthesis via PC(16:1(9Z)/22:5(4Z,7Z,10Z,13Z,16Z))

Proteins:
Phosphatidylserine synthase 1 (PTDSS1, P48651); Phosphatidylserine decarboxylase proenzyme (PISD, Q9UG56); Ethanolamine-phosphate cytidylyltransferase (PCYT2, Q99447); Choline/ethanolaminephosphotransferase 1 (CEPT1, Q9Y6K0); Choline kinase alpha (CHKA, P35790)

Metabolites:
Adenosine diphosphate; Adenosine triphosphate; CDP-Ethanolamine; Carbon dioxide; Choline; Cytidine monophosphate; Cytidine triphosphate; DG(16:1(9Z)/22:5(4Z,7Z,10Z,13Z,16Z)/0:0); Ethanolamine; Hydrogen Ion; L-Serine; O-Phosphoethanolamine; PC(16:1(9Z)/22:5(4Z,7Z,10Z,13Z,16Z)); PE(16:1(9Z)/22:5(4Z,7Z,10Z,13Z,16Z)); PS(16:1(9Z)/22:5(4Z,7Z,10Z,13Z,16Z)); Pyrophosphate

Description:
Phosphatidylethanolamines (PE) are a class of phospholipids that incorporate a phosphoric acid headgroup into a diacylglycerol backbone. They are the second most abundant phospholipid in eukaryotic cell membranes, and contrary to phosphatidylcholine, it is concentrated with phosphatidylserine in the cell membrane's inner leaflet. In Homo sapiens, there exist two phosphatidylethanolamine biosynthesis pathways. In the visualization, all enzymes that are dark green in colour are membrane-localized. The first pathway synthesizes phosphatidylethanolamine from ethanolamine via the Kennedy pathway. First, the cytosol-localized enzyme choline/ethanolamine kinase catalyzes the conversion of choline into phosphocholine. Second, choline-phosphate cytidylyltransferase, localized to the endoplasmic reticulum membrane, catalyzes the conversion of phosphocholine to CDP-choline. Last, choline/ethanolaminephosphotransferase catalyzes phosphatidylcholine biosynthesis from CDP-choline. It requires either magnesium or manganese ions as cofactors. Phosphatidylethanolamine is also synthesized from phosphatidylserine at the mitochondrial inner membrane by phosphatidylserine decarboxylase. Phosphatidylserine, itself, is synthesized using a base-exchange reaction with phosphatidylcholine. This reaction is catalyzed by phosphatidylserine synthase which is located in the endoplasmic reticulum membrane.

References:
PMID 22791820, PMID 10893425, PMID 19915674, PMID 1618328, PMID 16554811, PMID 15489334, PMID 9083101, PMID 14702039